A KEGG organism pathway
Organism: Altererythrobacter sp. BO-6 (Prokaryotes > Bacteria > Alphaproteobacteria > Altererythrobacter)
Projected from a reference pathway through KEGG orthologs, so not all of it need apply to this organism.

Genes:
* mutS (G6N82_09960): DNA mismatch repair protein MutS [K03555]
* mutL (G6N82_01520): DNA mismatch repair endonuclease MutL [K03572]
* G6N82_14505: UvrD-helicase domain-containing protein [K03657; EC 5.6.2.4]
* G6N82_08380: exodeoxyribonuclease VII large subunit [K03601; EC 3.1.11.6]
* G6N82_01720: exodeoxyribonuclease VII small subunit [K03602; EC 3.1.11.6]
* recJ (G6N82_01850): single-stranded-DNA-specific exonuclease RecJ [K07462; EC 3.1.-.-]
* ssb (G6N82_11065): single-stranded DNA-binding protein [K03111]
* dnaE (G6N82_00335): DNA polymerase III subunit alpha [K02337; EC 2.7.7.7]
* G6N82_00030: DNA polymerase III subunit beta [K02338; EC 2.7.7.7]
* G6N82_03025: DNA polymerase III subunit gamma/tau [K02343; EC 2.7.7.7]
* G6N82_07965: DNA polymerase III subunit delta [K02340; EC 2.7.7.7]
* G6N82_00975: DNA polymerase III subunit delta' [K02341; EC 2.7.7.7]
* dnaQ (G6N82_08630): DNA polymerase III subunit epsilon [K02342; EC 2.7.7.7]
* G6N82_13325: DNA polymerase III subunit chi [K02339; EC 2.7.7.7]

Name of this pathway: Mismatch repair - Altererythrobacter sp. BO-6
KEGG pathway alh03430
Class: Genetic Information Processing > Replication and repair

DNA mismatch repair (MMR) is a highly conserved biological pathway that plays a key role in maintaining genomic stability. MMR corrects DNA mismatches generated during DNA replication, thereby preventing mutations from becoming permanent in dividing cells. MMR also suppresses homologous recombination and was recently shown to play a role in DNA damage signaling. Defects in MMR are associated with genome-wide instability, predisposition to certain types of cancer including HNPCC, resistance to certain chemotherapeutic agents, and abnormalities in meiosis and sterility in mammalian systems. The Escherichia coli MMR pathway has been extensively studied and is well characterized. In E. coli, the mismatch-activated MutS-MutL-ATP complex licenses MutH to incise the nearest unmethylated GATC sequence. UvrD and an exonuclease generate a gap. This gap is filled by pol III and DNA ligase. The GATC sites are then methylated by Dam. Several human MMR proteins have been identified based on their homology to E. coli MMR proteins. These include human homologs of MutS and MutL. Although E. coli MutS and MutL proteins are homodimers, human MutS and MutL homologs are heterodimers. The role of hemimethylated dGATC sites as a signal for strand discrimination is not conserved from E. coli to human. Human MMR is presumed to be nick-directed in vivo, and is thought to discriminate daughter and template strands using a strand-specific nick.
